dTDP-L-rhamnose biosynthesis I in Lactiplantibacillus plantarum WCFS1
Subsystem of LPL_RA10 (Devlin-Moyer/macaw), a genome-scale metabolic model of Lactiplantibacillus plantarum WCFS1. It holds 3 reactions and 3 genes.

- alpha-D-glucopyranose 1-phosphate + H+ + dTTP ⇌ dTDP-alpha-D-glucose + diphosphate in the system. glucose-1-phosphate thymidylyltransferase;dTDP-glucose pyrophosphorylase (EC 2.7.7.24), encoded by lp_1186.
- dTDP-alpha-D-glucose → dTDP-4-dehydro-6-deoxy-alpha-D-glucopyranose + H2O in the system. dTDP-glucose 4,6-dehydratase;dTDP-glucose-4,6-dehydratase;dTDP-D-glucose 4,6-dehydratase (EC 4.2.1.46), encoded by lp_1189.
- dTDP-4-dehydro-6-deoxy-alpha-D-glucopyranose → dTDP-4-dehydro-beta-L-rhamnose in the system. dTDP-4-dehydrorhamnose 3,5-epimerase;dTDP-4-dehydro-6-deoxy-alpha-D-glucose 3,5-epimerase;dTDP-4-keto-6-deoxyglucose 3,5-epimerase;dTDP-4-dehydro-6-deoxy-glucose-3,5-epimerase (EC 5.1.3.13), encoded by lp_1188.

Genes: lp_1186, lp_1189, lp_1188